Tetrahydrobiopterin metabolism in Escherichia coli KTE107
Subsystem of AGORA2 Escherichia coli KTE107, a genome-scale metabolic model of Escherichia coli KTE107, version 2.01. It holds 3 reactions and 2 genes.

1. 6, 7-Dihydropteridine Reductase (DHPR), EC 1.5.1.34
   6,7-dihydrobiopterin + H+ + NADH => NAD+ + 5,6,7,8-tetrahydrobiopterin  (cytosol)
   Genes: A1WS_RS18840

2. GTP Cyclohydrolase I (GTPCI), EC 3.5.4.16
   GTP + H2O => 7,8-dihydroneopterin 3-triphosphate(4-) + Formate + H+  (cytosol)
   Genes: 1182703.3.2785_1.peg

3. NADPH:6, 7-Dihydropteridine Oxidoreductase Ec:1.5.1.34 (r0398)
   6,7-dihydrobiopterin + H+ + NADPH => NADP+ + 5,6,7,8-tetrahydrobiopterin  (cytosol)
   Genes: A1WS_RS18840